Organism: Bos taurus
Category: Metabolic
Propagated by homology from PW044089

## Description
A triglyceride (TG, triacylglycerol, TAG, or triacylglyceride) is an ester derived from glycerol and three fatty acids. Triglycerides are the main constituents of body fat in humans and other animals, as well as vegetable fat. They are also present in the blood to enable the bidirectional transference of adipose fat and blood glucose from the liver, and are a major component of human skin oils. (Wikipedia) De novo biosynthesis of triglycerides is also known as the phosphatidic acid pathway, and it is mainly associated with the liver and adipose tissue. All membrane-localized enzymes are coloured dark green in the image. First, dihydroxyacetone phosphate (or glycerone phosphate) from glycolysis is used by the cytosolic enzyme glycerol-3-phosphate dehydrogenase [NAD(+)] to synthesize sn-glycerol 3-phosphate. Second, the mitochondrial outer membrane enzyme glycerol-3-phosphate acyltransferase esterifies an acyl-group to the sn-1 position of sn-glycerol 3-phosphate to form 1-acyl-sn-glycerol 3-phosphate (lysophosphatidic acid or LPA). The next three steps are localized to the endoplasmic reticulum membrane. The enzyme 1-acyl-sn-glycerol-3-phosphate acyltransferase converts LPA into phosphatidic acid (1,2-diacyl-sn-glycerol 3-phosphate) by esterifying an acyl-group to the sn-2 position of the glycerol backbone. Next, magnesium-dependent phosphatidate phosphatase catalyzes the conversion of phosphatidic acid into diacylglycerol. Last, the enzyme diacylglycerol O-acyltransferase synthesizes triacylglycerol from diacylglycerol and a fatty acyl-CoA.

## Reactions among these elements
1. Dihydroxyacetone phosphate + NADH => Glycerol 3-phosphate + NAD; catalyst: Glycerol-3-phosphate dehydrogenase [NAD(+)], cytoplasmic (GPD1)
2. Isotetracosanoyl-CoA + Glycerol 3-phosphate => Coenzyme A + LysoPA(i-24:0/0:0); catalyst: Glycerol-3-phosphate acyltransferase (GNPAT)
3. LysoPA(i-24:0/0:0) + Isononadecanoyl-CoA => Coenzyme A + PA(i-24:0/i-19:0); catalyst: 1-Acyl-sn-glycerol-3-phosphate acyltransferase
4. PA(i-24:0/i-19:0) + Water => DG(i-24:0/i-19:0/0:0) + Phosphate; catalyst: Phosphatidate phosphatase
5. DG(i-24:0/i-19:0/0:0) + Eicosanoyl-CoA => TG(i-24:0/i-19:0/20:0) + Coenzyme A; catalyst: Diacylglycerol O-acyltransferase

## Proteins
Glycerol-3-phosphate dehydrogenase [NAD(+)], cytoplasmic (GPD1, Q5EA88)

## Metabolites
Coenzyme A; DG(i-24:0/i-19:0/0:0); Dihydroxyacetone phosphate; Eicosanoyl-CoA; Glycerol 3-phosphate; Hydrogen Ion; Isononadecanoyl-CoA; Isotetracosanoyl-CoA; LysoPA(i-24:0/0:0); NAD; NADH; PA(i-24:0/i-19:0); Phosphate; TG(i-24:0/i-19:0/20:0); Water

Pathway: De Novo Triacylglycerol Biosynthesis TG(i-24:0/i-19:0/20:0) (PW167970)